heme b biosynthesis I (aerobic) in an organism or community that the file does not name
Subsystem of Mada85 (Talon-Jost/SynCom), a genome-scale metabolic model of an organism or community that the file does not name. It holds 4 reactions and 1 gene.

1. Uroporphyrinogen-III carboxy-lyase, EC 4.1.1.37
   4 H+ + UroporphyrinogenIII → 4 CO2 + CoproporphyrinogenIII  (cytosol)
   Genes: gnl_DSMZ_unitig_0_quiver_consensus_1455938_1456960

2. Coproporphyrinogen:oxygen oxidoreductase(decarboxylating), EC 1.3.3.3
   2 H+ + O2 + CoproporphyrinogenIII → 2 H2O + 2 CO2 + ProtoporphyrinogenIX  (cytosol)

3. coproporphyrinogen oxidase, EC 1.3.3.3
   2 H+ + 2 O2 + CoproporphyrinogenIII → 2 CO2 + 2 H2O2 + ProtoporphyrinogenIX  (cytosol)

4. Uroporphyrinogen I carboxy-lyase, EC 4.1.1.37
   4 H+ + UroporphyrinogenI → 4 CO2 + CoproporphyrinogenI  (cytosol)
   Genes: gnl_DSMZ_unitig_0_quiver_consensus_1455938_1456960